A KEGG organism pathway
Organism: Dendrobium catenatum (Eukaryotes > Plants > Monocots > Orchid family) (part 1 of 13)
The steps and any description are KEGG's general ones. This genome's genes are matched to them by orthology.

Reaction sequence 1:
Step 1: Acetyl-[acyl-carrier protein] + Malonyl-[acyl-carrier protein] <=> Acetoacetyl-[acp]. Acetyl-[acyl-carrier protein] + Malonyl-[acyl-carrier protein] <=> Acetoacetyl-[acp] + CO2 + Acyl-carrier protein (R04355, EC 2.3.1.179). Catalysed by 3-oxoacyl-[acyl-carrier-protein] synthase II: 110096319, 110103710, 110106238, 110111050, 110112352, 110116629.
Step 2: Acetoacetyl-[acp] <=> (3R)-3-Hydroxybutanoyl-[acyl-carrier protein]. (3R)-3-Hydroxybutanoyl-[acyl-carrier protein] + NADP+ <=> Acetoacetyl-[acp] + NADPH + H+ (R04533, EC 1.1.1.100). Catalysed by 3-oxoacyl-[acyl-carrier protein] reductase: 110094345, 110096519, 110104493.
Step 3: (3R)-3-Hydroxybutanoyl-[acyl-carrier protein] <=> But-2-enoyl-[acyl-carrier protein]. (3R)-3-Hydroxybutanoyl-[acyl-carrier protein] <=> But-2-enoyl-[acyl-carrier protein] + H2O (R04428, EC 4.2.1.59). Catalysed by 3-hydroxyacyl-[acyl-carrier-protein] dehydratase: 110116219.
Step 4: But-2-enoyl-[acyl-carrier protein] <=> Butyryl-[acp]. Butyryl-[acp] + NAD+ <=> But-2-enoyl-[acyl-carrier protein] + NADH + H+ (R04429, EC 1.3.1.9). Catalysed by enoyl-[acyl-carrier protein] reductase I: 110101270, 110111160. Alternatively: Butyryl-[acp] + NADP+ <=> But-2-enoyl-[acyl-carrier protein] + NADPH + H+ (R04430, EC 1.3.1.10, 1.3.1.-). Catalysed by enoyl-[acyl-carrier protein] reductase I: 110101270, 110111160; mitochondrial enoyl-[acyl-carrier protein] reductase / trans-2-enoyl-CoA reductase: 110092815.
Step 5: Butyryl-[acp] + Malonyl-[acyl-carrier protein] <=> 3-Oxohexanoyl-[acp]. Butyryl-[acp] + Malonyl-[acyl-carrier protein] <=> 3-Oxohexanoyl-[acp] + CO2 + Acyl-carrier protein (R04952, EC 2.3.1.179). Catalysed by 3-oxoacyl-[acyl-carrier-protein] synthase II: 110096319, 110103710, 110106238, 110111050, 110112352, 110116629.
Step 6: 3-Oxohexanoyl-[acp] <=> (3R)-3-Hydroxyhexanoyl-[acyl-carrier protein]. (3R)-3-Hydroxyhexanoyl-[acyl-carrier protein] + NADP+ <=> 3-Oxohexanoyl-[acp] + NADPH + H+ (R04953, EC 1.1.1.100). Catalysed by 3-oxoacyl-[acyl-carrier protein] reductase: 110094345, 110096519, 110104493.
Step 7: (3R)-3-Hydroxyhexanoyl-[acyl-carrier protein] <=> trans-Hex-2-enoyl-[acp]. (3R)-3-Hydroxyhexanoyl-[acyl-carrier protein] <=> trans-Hex-2-enoyl-[acp] + H2O (R04954, EC 4.2.1.59). Catalysed by 3-hydroxyacyl-[acyl-carrier-protein] dehydratase: 110116219.
Step 8: trans-Hex-2-enoyl-[acp] <=> Hexanoyl-[acp]. Hexanoyl-[acp] + NAD+ <=> trans-Hex-2-enoyl-[acp] + NADH + H+ (R04955, EC 1.3.1.9). Catalysed by enoyl-[acyl-carrier protein] reductase I: 110101270, 110111160. Alternatively: Hexanoyl-[acp] + NADP+ <=> trans-Hex-2-enoyl-[acp] + NADPH + H+ (R04956, EC 1.3.1.10, 1.3.1.-). Catalysed by enoyl-[acyl-carrier protein] reductase I: 110101270, 110111160; mitochondrial enoyl-[acyl-carrier protein] reductase / trans-2-enoyl-CoA reductase: 110092815.
Step 9: Hexanoyl-[acp] + Malonyl-[acyl-carrier protein] <=> 3-Oxooctanoyl-[acp]. Hexanoyl-[acp] + Malonyl-[acyl-carrier protein] <=> 3-Oxooctanoyl-[acp] + CO2 + Acyl-carrier protein (R04957, EC 2.3.1.179). Catalysed by 3-oxoacyl-[acyl-carrier-protein] synthase II: 110096319, 110103710, 110106238, 110111050, 110112352, 110116629.
Step 10: 3-Oxooctanoyl-[acp] <=> (3R)-3-Hydroxyoctanoyl-[acyl-carrier protein]. (3R)-3-Hydroxyoctanoyl-[acyl-carrier protein] + NADP+ <=> 3-Oxooctanoyl-[acp] + NADPH + H+ (R04536, EC 1.1.1.100). Catalysed by 3-oxoacyl-[acyl-carrier protein] reductase: 110094345, 110096519, 110104493.
Step 11: (3R)-3-Hydroxyoctanoyl-[acyl-carrier protein] <=> trans-Oct-2-enoyl-[acp]. (3R)-3-Hydroxyoctanoyl-[acyl-carrier protein] <=> trans-Oct-2-enoyl-[acp] + H2O (R04537, EC 4.2.1.59). Catalysed by 3-hydroxyacyl-[acyl-carrier-protein] dehydratase: 110116219.
Step 12: trans-Oct-2-enoyl-[acp] <=> Octanoyl-[acp]. Octanoyl-[acp] + NAD+ <=> trans-Oct-2-enoyl-[acp] + NADH + H+ (R04958, EC 1.3.1.9). Catalysed by enoyl-[acyl-carrier protein] reductase I: 110101270, 110111160. Alternatively: Octanoyl-[acp] + NADP+ <=> trans-Oct-2-enoyl-[acp] + NADPH + H+ (R04959, EC 1.3.1.10, 1.3.1.-). Catalysed by enoyl-[acyl-carrier protein] reductase I: 110101270, 110111160; mitochondrial enoyl-[acyl-carrier protein] reductase / trans-2-enoyl-CoA reductase: 110092815.
Step 13: Octanoyl-[acp] + Malonyl-[acyl-carrier protein] <=> 3-Oxodecanoyl-[acp]. Octanoyl-[acp] + Malonyl-[acyl-carrier protein] <=> 3-Oxodecanoyl-[acp] + CO2 + Acyl-carrier protein (R04960, EC 2.3.1.179). Catalysed by 3-oxoacyl-[acyl-carrier-protein] synthase II: 110096319, 110103710, 110106238, 110111050, 110112352, 110116629.
Step 14: 3-Oxodecanoyl-[acp] <=> (3R)-3-Hydroxydecanoyl-[acyl-carrier protein]. (3R)-3-Hydroxydecanoyl-[acyl-carrier protein] + NADP+ <=> 3-Oxodecanoyl-[acp] + NADPH (R04534, EC 1.1.1.100). Catalysed by 3-oxoacyl-[acyl-carrier protein] reductase: 110094345, 110096519, 110104493.
Step 15: (3R)-3-Hydroxydecanoyl-[acyl-carrier protein] <=> trans-Dec-2-enoyl-[acp]. (3R)-3-Hydroxydecanoyl-[acyl-carrier protein] <=> trans-Dec-2-enoyl-[acp] + H2O (R04535, EC 4.2.1.59). Catalysed by 3-hydroxyacyl-[acyl-carrier-protein] dehydratase: 110116219.
Step 16: trans-Dec-2-enoyl-[acp] <=> Decanoyl-[acp]. Decanoyl-[acp] + NAD+ <=> trans-Dec-2-enoyl-[acp] + NADH + H+ (R04961, EC 1.3.1.9). Catalysed by enoyl-[acyl-carrier protein] reductase I: 110101270, 110111160. Alternatively: Decanoyl-[acp] + NADP+ <=> trans-Dec-2-enoyl-[acp] + NADPH + H+ (R04962, EC 1.3.1.10, 1.3.1.-). Catalysed by enoyl-[acyl-carrier protein] reductase I: 110101270, 110111160; mitochondrial enoyl-[acyl-carrier protein] reductase / trans-2-enoyl-CoA reductase: 110092815.
Step 17: Decanoyl-[acp] + Malonyl-[acyl-carrier protein] <=> 3-Oxododecanoyl-[acp]. Decanoyl-[acp] + Malonyl-[acyl-carrier protein] <=> 3-Oxododecanoyl-[acp] + CO2 + Acyl-carrier protein (R04963, EC 2.3.1.179). Catalysed by 3-oxoacyl-[acyl-carrier-protein] synthase II: 110096319, 110103710, 110106238, 110111050, 110112352, 110116629.
Step 18: 3-Oxododecanoyl-[acp] <=> (3R)-3-Hydroxydodecanoyl-[acyl-carrier protein]. (3R)-3-Hydroxydodecanoyl-[acyl-carrier protein] + NADP+ <=> 3-Oxododecanoyl-[acp] + NADPH + H+ (R04964, EC 1.1.1.100). Catalysed by 3-oxoacyl-[acyl-carrier protein] reductase: 110094345, 110096519, 110104493.
Step 19: (3R)-3-Hydroxydodecanoyl-[acyl-carrier protein] <=> trans-Dodec-2-enoyl-[acp]. (3R)-3-Hydroxydodecanoyl-[acyl-carrier protein] <=> trans-Dodec-2-enoyl-[acp] + H2O (R04965, EC 4.2.1.59). Catalysed by 3-hydroxyacyl-[acyl-carrier-protein] dehydratase: 110116219.
Step 20: trans-Dodec-2-enoyl-[acp] <=> Dodecanoyl-[acyl-carrier protein]. Dodecanoyl-[acyl-carrier protein] + NAD+ <=> trans-Dodec-2-enoyl-[acp] + NADH + H+ (R04724, EC 1.3.1.9). Catalysed by enoyl-[acyl-carrier protein] reductase I: 110101270, 110111160. Alternatively: Dodecanoyl-[acyl-carrier protein] + NADP+ <=> trans-Dodec-2-enoyl-[acp] + NADPH + H+ (R04725, EC 1.3.1.10, 1.3.1.-). Catalysed by enoyl-[acyl-carrier protein] reductase I: 110101270, 110111160; mitochondrial enoyl-[acyl-carrier protein] reductase / trans-2-enoyl-CoA reductase: 110092815.
Step 21: Dodecanoyl-[acyl-carrier protein] + Malonyl-[acyl-carrier protein] <=> 3-Oxotetradecanoyl-[acp]. Dodecanoyl-[acyl-carrier protein] + Malonyl-[acyl-carrier protein] <=> 3-Oxotetradecanoyl-[acp] + CO2 + Acyl-carrier protein (R04726, EC 2.3.1.179). Catalysed by 3-oxoacyl-[acyl-carrier-protein] synthase II: 110096319, 110103710, 110106238, 110111050, 110112352, 110116629.
Step 22: 3-Oxotetradecanoyl-[acp] <=> (3R)-3-Hydroxytetradecanoyl-[acyl-carrier protein]. (3R)-3-Hydroxytetradecanoyl-[acyl-carrier protein] + NADP+ <=> 3-Oxotetradecanoyl-[acp] + NADPH + H+ (R04566, EC 1.1.1.100). Catalysed by 3-oxoacyl-[acyl-carrier protein] reductase: 110094345, 110096519, 110104493.
Step 23: (3R)-3-Hydroxytetradecanoyl-[acyl-carrier protein] <=> trans-Tetradec-2-enoyl-[acp]. (3R)-3-Hydroxytetradecanoyl-[acyl-carrier protein] <=> trans-Tetradec-2-enoyl-[acp] + H2O (R04568, EC 4.2.1.59). Catalysed by 3-hydroxyacyl-[acyl-carrier-protein] dehydratase: 110116219.
Step 24: trans-Tetradec-2-enoyl-[acp] <=> Tetradecanoyl-[acp]. Tetradecanoyl-[acp] + NAD+ <=> trans-Tetradec-2-enoyl-[acp] + NADH + H+ (R04966, EC 1.3.1.9). Catalysed by enoyl-[acyl-carrier protein] reductase I: 110101270, 110111160. Alternatively: Tetradecanoyl-[acp] + NADP+ <=> trans-Tetradec-2-enoyl-[acp] + NADPH + H+ (R04967, EC 1.3.1.10, 1.3.1.-). Catalysed by enoyl-[acyl-carrier protein] reductase I: 110101270, 110111160; mitochondrial enoyl-[acyl-carrier protein] reductase / trans-2-enoyl-CoA reductase: 110092815.
Step 25: Tetradecanoyl-[acp] + Malonyl-[acyl-carrier protein] <=> 3-Oxohexadecanoyl-[acp]. Tetradecanoyl-[acp] + Malonyl-[acyl-carrier protein] <=> 3-Oxohexadecanoyl-[acp] + CO2 + Acyl-carrier protein (R04968, EC 2.3.1.179). Catalysed by 3-oxoacyl-[acyl-carrier-protein] synthase II: 110096319, 110103710, 110106238, 110111050, 110112352, 110116629.
Step 26: 3-Oxohexadecanoyl-[acp] <=> (3R)-3-Hydroxypalmitoyl-[acyl-carrier protein]. (3R)-3-Hydroxypalmitoyl-[acyl-carrier protein] + NADP+ <=> 3-Oxohexadecanoyl-[acp] + NADPH + H+ (R04543, EC 1.1.1.100). Catalysed by 3-oxoacyl-[acyl-carrier protein] reductase: 110094345, 110096519, 110104493.
Step 27: (3R)-3-Hydroxypalmitoyl-[acyl-carrier protein] <=> trans-Hexadec-2-enoyl-[acp]. (3R)-3-Hydroxypalmitoyl-[acyl-carrier protein] <=> trans-Hexadec-2-enoyl-[acp] + H2O (R04544, EC 4.2.1.59). Catalysed by 3-hydroxyacyl-[acyl-carrier-protein] dehydratase: 110116219.
Step 28: trans-Hexadec-2-enoyl-[acp] <=> Hexadecanoyl-[acp]. Hexadecanoyl-[acp] + NAD+ <=> trans-Hexadec-2-enoyl-[acp] + NADH + H+ (R04969, EC 1.3.1.9). Catalysed by enoyl-[acyl-carrier protein] reductase I: 110101270, 110111160. Alternatively: Hexadecanoyl-[acp] + NADP+ <=> trans-Hexadec-2-enoyl-[acp] + NADPH + H+ (R04970, EC 1.3.1.10, 1.3.1.-). Catalysed by enoyl-[acyl-carrier protein] reductase I: 110101270, 110111160; mitochondrial enoyl-[acyl-carrier protein] reductase / trans-2-enoyl-CoA reductase: 110092815.

Reaction sequence 2:
Step 1: Palmitoyl-CoA <=> trans-Hexadec-2-enoyl-CoA. Palmitoyl-CoA + FAD <=> trans-Hexadec-2-enoyl-CoA + FADH2 (R01279, EC 1.3.3.6, 1.3.8.7). Catalysed by acyl-CoA oxidase: 110093875, 110094404, 110096114, 110096204, 110103008, 110113353; acyl-CoA dehydrogenase: 110103978.
Step 2: trans-Hexadec-2-enoyl-CoA <=> (S)-3-Hydroxyhexadecanoyl-CoA. (S)-3-Hydroxyhexadecanoyl-CoA <=> trans-Hexadec-2-enoyl-CoA + H2O (R04738, EC 4.2.1.17). Catalysed by enoyl-CoA hydratase: 110114887; enoyl-CoA hydratase/3-hydroxyacyl-CoA dehydrogenase: 110091912, 110091914, 110095175, 110104403, 110112426.
Step 3: (S)-3-Hydroxyhexadecanoyl-CoA <=> 3-Oxopalmitoyl-CoA. (S)-3-Hydroxyhexadecanoyl-CoA + NAD+ <=> 3-Oxopalmitoyl-CoA + NADH + H+ (R04737, EC 1.1.1.211, 1.1.1.35). Catalysed by enoyl-CoA hydratase/3-hydroxyacyl-CoA dehydrogenase: 110091912, 110091914, 110095175, 110104403, 110112426.
Step 4: 3-Oxopalmitoyl-CoA <=> Tetradecanoyl-CoA + Acetyl-CoA. Tetradecanoyl-CoA + Acetyl-CoA <=> CoA + 3-Oxopalmitoyl-CoA (R03991, EC 2.3.1.16). Catalysed by acetyl-CoA acyltransferase 1: 110097354, 110101665.
Step 5: Tetradecanoyl-CoA <=> trans-Tetradec-2-enoyl-CoA. Tetradecanoyl-CoA + FAD <=> trans-Tetradec-2-enoyl-CoA + FADH2 (R03990, EC 1.3.3.6, 1.3.8.7). Catalysed by acyl-CoA oxidase: 110093875, 110094404, 110096114, 110096204, 110103008, 110113353; acyl-CoA dehydrogenase: 110103978.
Step 6: trans-Tetradec-2-enoyl-CoA <=> (S)-3-Hydroxytetradecanoyl-CoA. (S)-3-Hydroxytetradecanoyl-CoA <=> trans-Tetradec-2-enoyl-CoA + H2O (R04740, EC 4.2.1.17). Catalysed by enoyl-CoA hydratase: 110114887; enoyl-CoA hydratase/3-hydroxyacyl-CoA dehydrogenase: 110091912, 110091914, 110095175, 110104403, 110112426.
Step 7: (S)-3-Hydroxytetradecanoyl-CoA <=> 3-Oxotetradecanoyl-CoA. (S)-3-Hydroxytetradecanoyl-CoA + NAD+ <=> 3-Oxotetradecanoyl-CoA + NADH (R04739, EC 1.1.1.211, 1.1.1.35). Catalysed by enoyl-CoA hydratase/3-hydroxyacyl-CoA dehydrogenase: 110091912, 110091914, 110095175, 110104403, 110112426.
Step 8: 3-Oxotetradecanoyl-CoA <=> Lauroyl-CoA + Acetyl-CoA. Lauroyl-CoA + Acetyl-CoA <=> CoA + 3-Oxotetradecanoyl-CoA (R03858, EC 2.3.1.16). Catalysed by acetyl-CoA acyltransferase 1: 110097354, 110101665.
Step 9: Lauroyl-CoA <=> 2-trans-Dodecenoyl-CoA. Lauroyl-CoA + FAD <=> 2-trans-Dodecenoyl-CoA + FADH2 (R03857, EC 1.3.3.6, 1.3.8.7). Catalysed by acyl-CoA oxidase: 110093875, 110094404, 110096114, 110096204, 110103008, 110113353; acyl-CoA dehydrogenase: 110103978.
Step 10: 2-trans-Dodecenoyl-CoA <=> (S)-3-Hydroxydodecanoyl-CoA. (S)-3-Hydroxydodecanoyl-CoA <=> 2-trans-Dodecenoyl-CoA + H2O (R04170, EC 4.2.1.17). Catalysed by enoyl-CoA hydratase: 110114887; enoyl-CoA hydratase/3-hydroxyacyl-CoA dehydrogenase: 110091912, 110091914, 110095175, 110104403, 110112426.
Step 11: (S)-3-Hydroxydodecanoyl-CoA <=> 3-Oxododecanoyl-CoA. (S)-3-Hydroxydodecanoyl-CoA + NAD+ <=> 3-Oxododecanoyl-CoA + NADH + H+ (R04741, EC 1.1.1.211, 1.1.1.35). Catalysed by enoyl-CoA hydratase/3-hydroxyacyl-CoA dehydrogenase: 110091912, 110091914, 110095175, 110104403, 110112426.
Step 12: 3-Oxododecanoyl-CoA <=> Decanoyl-CoA + Acetyl-CoA. Decanoyl-CoA + Acetyl-CoA <=> CoA + 3-Oxododecanoyl-CoA (R04742, EC 2.3.1.16). Catalysed by acetyl-CoA acyltransferase 1: 110097354, 110101665.
Step 13: Decanoyl-CoA <=> trans-Dec-2-enoyl-CoA. Decanoyl-CoA + FAD <=> trans-Dec-2-enoyl-CoA + FADH2 (R04754, EC 1.3.3.6, 1.3.8.7). Catalysed by acyl-CoA oxidase: 110093875, 110094404, 110096114, 110096204, 110103008, 110113353; acyl-CoA dehydrogenase: 110103978.
Step 14: trans-Dec-2-enoyl-CoA <=> (S)-Hydroxydecanoyl-CoA. (S)-Hydroxydecanoyl-CoA <=> trans-Dec-2-enoyl-CoA + H2O (R04744, EC 4.2.1.17). Catalysed by enoyl-CoA hydratase: 110114887; enoyl-CoA hydratase/3-hydroxyacyl-CoA dehydrogenase: 110091912, 110091914, 110095175, 110104403, 110112426.
Step 15: (S)-Hydroxydecanoyl-CoA <=> 3-Oxodecanoyl-CoA. (S)-Hydroxydecanoyl-CoA + NAD+ <=> 3-Oxodecanoyl-CoA + NADH + H+ (R04743, EC 1.1.1.211, 1.1.1.35). Catalysed by enoyl-CoA hydratase/3-hydroxyacyl-CoA dehydrogenase: 110091912, 110091914, 110095175, 110104403, 110112426.
Step 16: 3-Oxodecanoyl-CoA <=> Octanoyl-CoA + Acetyl-CoA. Octanoyl-CoA + Acetyl-CoA <=> CoA + 3-Oxodecanoyl-CoA (R03778, EC 2.3.1.16). Catalysed by acetyl-CoA acyltransferase 1: 110097354, 110101665.
Step 17: Octanoyl-CoA <=> trans-Oct-2-enoyl-CoA. Octanoyl-CoA + FAD <=> trans-Oct-2-enoyl-CoA + FADH2 (R03777, EC 1.3.3.6, 1.3.8.7). Catalysed by acyl-CoA oxidase: 110093875, 110094404, 110096114, 110096204, 110103008, 110113353; acyl-CoA dehydrogenase: 110103978.
Step 18: trans-Oct-2-enoyl-CoA <=> (S)-3-Hydroxyoctanoyl-CoA. (S)-3-Hydroxyoctanoyl-CoA <=> trans-Oct-2-enoyl-CoA + H2O (R04746, EC 4.2.1.17). Catalysed by enoyl-CoA hydratase: 110114887; enoyl-CoA hydratase/3-hydroxyacyl-CoA dehydrogenase: 110091912, 110091914, 110095175, 110104403, 110112426.
Step 19: (S)-3-Hydroxyoctanoyl-CoA <=> 3-Oxooctanoyl-CoA. (S)-3-Hydroxyoctanoyl-CoA + NAD+ <=> 3-Oxooctanoyl-CoA + NADH + H+ (R04745, EC 1.1.1.211, 1.1.1.35). Catalysed by enoyl-CoA hydratase/3-hydroxyacyl-CoA dehydrogenase: 110091912, 110091914, 110095175, 110104403, 110112426.
Step 20: 3-Oxooctanoyl-CoA <=> Hexanoyl-CoA + Acetyl-CoA. Hexanoyl-CoA + Acetyl-CoA <=> CoA + 3-Oxooctanoyl-CoA (R04747, EC 2.3.1.16). Catalysed by acetyl-CoA acyltransferase 1: 110097354, 110101665.
Step 21: Hexanoyl-CoA <=> trans-Hex-2-enoyl-CoA. Hexanoyl-CoA + FAD <=> trans-Hex-2-enoyl-CoA + FADH2 (R04751, EC 1.3.3.6, 1.3.8.7). Catalysed by acyl-CoA oxidase: 110093875, 110094404, 110096114, 110096204, 110103008, 110113353; acyl-CoA dehydrogenase: 110103978.
Step 22: trans-Hex-2-enoyl-CoA <=> (S)-Hydroxyhexanoyl-CoA. (S)-Hydroxyhexanoyl-CoA <=> trans-Hex-2-enoyl-CoA + H2O (R04749, EC 4.2.1.17). Catalysed by enoyl-CoA hydratase: 110114887; enoyl-CoA hydratase/3-hydroxyacyl-CoA dehydrogenase: 110091912, 110091914, 110095175, 110104403, 110112426.
Step 23: (S)-Hydroxyhexanoyl-CoA <=> 3-Oxohexanoyl-CoA. (S)-Hydroxyhexanoyl-CoA + NAD+ <=> 3-Oxohexanoyl-CoA + NADH + H+ (R04748, EC 1.1.1.211, 1.1.1.35). Catalysed by enoyl-CoA hydratase/3-hydroxyacyl-CoA dehydrogenase: 110091912, 110091914, 110095175, 110104403, 110112426.
Step 24: 3-Oxohexanoyl-CoA <=> Butanoyl-CoA + Acetyl-CoA. Acetyl-CoA + Butanoyl-CoA <=> CoA + 3-Oxohexanoyl-CoA (R01177, EC 2.3.1.16, 2.3.1.9). Catalysed by acetyl-CoA C-acetyltransferase: 110096518; acetyl-CoA acyltransferase 1: 110097354, 110101665.
Step 25: Butanoyl-CoA <=> Crotonoyl-CoA. Butanoyl-CoA + FAD <=> FADH2 + Crotonoyl-CoA (R01175, EC 1.3.3.6, 1.3.8.7). Catalysed by acyl-CoA oxidase: 110093875, 110094404, 110096114, 110096204, 110103008, 110113353; acyl-CoA dehydrogenase: 110103978.
Step 26: Crotonoyl-CoA <=> (S)-3-Hydroxybutanoyl-CoA. (S)-3-Hydroxybutanoyl-CoA <=> Crotonoyl-CoA + H2O (R03026, EC 4.2.1.17). Catalysed by enoyl-CoA hydratase: 110114887; enoyl-CoA hydratase/3-hydroxyacyl-CoA dehydrogenase: 110091912, 110091914, 110095175, 110104403, 110112426.
Step 27: (S)-3-Hydroxybutanoyl-CoA <=> Acetoacetyl-CoA. (S)-3-Hydroxybutanoyl-CoA + NAD+ <=> Acetoacetyl-CoA + NADH + H+ (R01975, EC 1.1.1.35). Catalysed by enoyl-CoA hydratase/3-hydroxyacyl-CoA dehydrogenase: 110091912, 110091914, 110095175, 110104403, 110112426.
Step 28: Acetoacetyl-CoA <=> Acetyl-CoA. 2 Acetyl-CoA <=> CoA + Acetoacetyl-CoA (R00238, EC 2.3.1.16, 2.3.1.9). Catalysed by acetyl-CoA C-acetyltransferase: 110096518; acetyl-CoA acyltransferase 1: 110097354, 110101665.

Reaction sequence 3 (genes listed for only part of it):
Step 1: (S)-2,3-Epoxysqualene <=> Cycloartenol (R03200, EC 5.4.99.8). Catalysed by cycloartenol synthase: 110101415.
Step 2: Cycloartenol <=> 24-Methylidenecycloartanol. Cycloartenol + S-Adenosyl-L-methionine <=> 24-Methylidenecycloartanol + S-Adenosyl-L-homocysteine (R07481, EC 2.1.1.41). Catalysed by sterol 24-C-methyltransferase: 110109799, 110110369, 110116065.
Step 3: 24-Methylidenecycloartanol <=> 3beta-Hydroxy-4beta,14alpha-dimethyl-9beta,19-cyclo-5alpha-ergost-24(24(1))-en-4alpha-carboxylate. 24-Methylidenecycloartanol + 6 Ferrocytochrome b5 + 3 Oxygen + 6 H+ <=> 3beta-Hydroxy-4beta,14alpha-dimethyl-9beta,19-cyclo-5alpha-ergost-24(24(1))-en-4alpha-carboxylate + 6 Ferricytochrome b5 + 4 H2O (R12377, EC 1.14.18.10). Catalysed by plant 4,4-dimethylsterol C-4alpha-methyl-monooxygenase: 110101909.
Step 4: 3beta-Hydroxy-4beta,14alpha-dimethyl-9beta,19-cyclo-5alpha-ergost-24(24(1))-en-4alpha-carboxylate <=> Cycloeucalenone. 3beta-Hydroxy-4beta,14alpha-dimethyl-9beta,19-cyclo-5alpha-ergost-24(24(1))-en-4alpha-carboxylate + NAD+ <=> Cycloeucalenone + NADH + CO2 + H+ (R12371, EC 1.1.1.418). Catalysed by plant 3beta-hydroxysteroid-4alpha-carboxylate 3-dehydrogenase: 110109494, 110113291.
Step 5: Cycloeucalenone <=> Cycloeucalenol. Reaction R12399. No gene is listed for this step.
Step 6: Cycloeucalenol <=> Obtusifoliol (R03775, EC 5.5.1.9). Catalysed by cycloeucalenol cycloisomerase: 110108578.
Step 7: Obtusifoliol <=> 4alpha-Methyl-5alpha-ergosta-8,14,24(28)-trien-3beta-ol. Obtusifoliol + 3 [Reduced NADPH---hemoprotein reductase] + 3 Oxygen <=> 4alpha-Methyl-5alpha-ergosta-8,14,24(28)-trien-3beta-ol + Formate + 3 [Oxidized NADPH---hemoprotein reductase] + 4 H2O (R05731, EC 1.14.14.154). Catalysed by sterol 14alpha-demethylase: 110107398.
Step 8: 4alpha-Methyl-5alpha-ergosta-8,14,24(28)-trien-3beta-ol <=> 4alpha-Methylfecosterol. 4alpha-Methyl-5alpha-ergosta-8,14,24(28)-trien-3beta-ol + NADPH + H+ <=> 4alpha-Methylfecosterol + NADP+ (R07483, EC 1.3.1.70). Catalysed by Delta14-sterol reductase: 110112609.
Step 9: 4alpha-Methylfecosterol <=> 24-Methylenelophenol (R07484, EC 5.3.3.5). Catalysed by cholestenol Delta-isomerase: 110096374.
Step 10: 24-Methylenelophenol <=> 24-Ethylidenelophenol. S-Adenosyl-L-methionine + 24-Methylenelophenol <=> S-Adenosyl-L-homocysteine + 24-Ethylidenelophenol (R05776, EC 2.1.1.143). Catalysed by 24-methylenesterol C-methyltransferase: 110108278, 110110648.
Step 11: 24-Ethylidenelophenol <=> 4alpha-Carboxy-stigmasta-7,24(24(1))-dien-3beta-ol. 24-Ethylidenelophenol + 6 Ferrocytochrome b5 + 3 Oxygen + 6 H+ <=> 4alpha-Carboxy-stigmasta-7,24(24(1))-dien-3beta-ol + 6 Ferricytochrome b5 + 4 H2O (R12379, EC 1.14.18.11). Catalysed by plant 4alpha-monomethylsterol monooxygenase: 110099264.
Step 12: 4alpha-Carboxy-stigmasta-7,24(24(1))-dien-3beta-ol <=> Avenastenone. 4alpha-Carboxy-stigmasta-7,24(24(1))-dien-3beta-ol + NAD+ <=> Avenastenone + NADH + CO2 + H+ (R12376, EC 1.1.1.418). Catalysed by plant 3beta-hydroxysteroid-4alpha-carboxylate 3-dehydrogenase: 110109494, 110113291.
Step 13: Avenastenone <=> Delta7-Avenasterol. Reaction R12401. No gene is listed for this step.
Step 14: Delta7-Avenasterol <=> 5-Dehydroavenasterol. Delta7-Avenasterol + 2 Ferrocytochrome b5 + Oxygen + 2 H+ <=> 5-Dehydroavenasterol + 2 Ferricytochrome b5 + 2 H2O (R07486, EC 1.14.19.20). Catalysed by Delta7-sterol 5-desaturase: 110108874.
Step 15: 5-Dehydroavenasterol <=> Isofucosterol (R07487, EC 1.3.1.21). Catalysed by 7-dehydrocholesterol reductase: 110113328.
Step 16: Isofucosterol <=> beta-Sitosterol. Isofucosterol + NADPH + H+ <=> beta-Sitosterol + NADP+ (R07488, EC 1.3.1.-). Catalysed by Delta24-sterol reductase: 110097493, 110103862.
Step 17: From the product of step 9: 24-Methylenelophenol <=> 3beta-Hydroxyergosta-7,24(24(1))-dien-4alpha-carboxylate. 24-Methylenelophenol + 6 Ferrocytochrome b5 + 3 Oxygen + 6 H+ <=> 3beta-Hydroxyergosta-7,24(24(1))-dien-4alpha-carboxylate + 6 Ferricytochrome b5 + 4 H2O (R12378, EC 1.14.18.11). Catalysed by plant 4alpha-monomethylsterol monooxygenase: 110099264.
Step 18: 3beta-Hydroxyergosta-7,24(24(1))-dien-4alpha-carboxylate <=> Episterone. 3beta-Hydroxyergosta-7,24(24(1))-dien-4alpha-carboxylate + NAD+ <=> Episterone + NADH + CO2 + H+ (R12375, EC 1.1.1.418). Catalysed by plant 3beta-hydroxysteroid-4alpha-carboxylate 3-dehydrogenase: 110109494, 110113291.
Step 19: Episterone <=> Episterol. Reaction R12400. No gene is listed for this step.
Step 20: Episterol <=> 5-Dehydroepisterol. Episterol + 2 Ferrocytochrome b5 + Oxygen + 2 H+ <=> 5-Dehydroepisterol + 2 Ferricytochrome b5 + 2 H2O (R07491, EC 1.14.19.20). Catalysed by Delta7-sterol 5-desaturase: 110108874.
Step 21: 5-Dehydroepisterol <=> 24-Methylenecholesterol (R07492, EC 1.3.1.21). Catalysed by 7-dehydrocholesterol reductase: 110113328.
Step 22: 24-Methylenecholesterol <=> Campesterol. 24-Methylenecholesterol + NADPH + H+ <=> Campesterol + NADP+ (R07493, EC 1.3.1.-). Catalysed by Delta24-sterol reductase: 110097493, 110103862.

Reaction sequence 4 (genes listed for only part of it):
Step 1: (9Z,12Z,15Z)-Octadecatrienoic acid <=> 13(S)-HPOT. (9Z,12Z,15Z)-Octadecatrienoic acid + Oxygen <=> 13(S)-HPOT (R07869, EC 1.13.11.12). Catalysed by lipoxygenase: 110094199, 110094663, 110095381, 110106362, 110113631.
Step 2: 13(S)-HPOT <=> (9Z,15Z)-(13S)-12,13-Epoxyoctadeca-9,11,15-trienoic acid. 13(S)-HPOT <=> (9Z,15Z)-(13S)-12,13-Epoxyoctadeca-9,11,15-trienoic acid + H2O (R07863, EC 4.2.1.92). Catalysed by hydroperoxide dehydratase: 110100164, 110103009, 110106376, 110108695.
Step 3: (9Z,15Z)-(13S)-12,13-Epoxyoctadeca-9,11,15-trienoic acid <=> (9S,13S,15Z)-12-Oxophyto-10,15-dienoate (R03402, EC 5.3.99.6). Catalysed by allene oxide cyclase: 110093045, 110093718.
Step 4: (9S,13S,15Z)-12-Oxophyto-10,15-dienoate <=> (9S,13S,15Z)-12-Oxo-10,11-dihydrophyto-15-enoate. (9S,13S,15Z)-12-Oxo-10,11-dihydrophyto-15-enoate + NADP+ <=> (9S,13S,15Z)-12-Oxophyto-10,15-dienoate + NADPH + H+ (R03401, EC 1.3.1.42). Catalysed by 12-oxophytodienoic acid reductase: 110094192, 110096376, 110096378, 110096379, 110096989, 110107913, 110107916.
Step 5: (9S,13S,15Z)-12-Oxo-10,11-dihydrophyto-15-enoate <=> OPC8-CoA. ATP + (9S,13S,15Z)-12-Oxo-10,11-dihydrophyto-15-enoate + CoA <=> AMP + Diphosphate + OPC8-CoA (R07887, EC 6.2.1.-). Catalysed by OPC-8:0 CoA ligase 1: 110098475, 110099117.
Step 6: OPC8-CoA <=> trans-2-Enoyl-OPC8-CoA. OPC8-CoA + FAD <=> trans-2-Enoyl-OPC8-CoA + FADH2 (R07888, EC 1.3.3.6). Catalysed by acyl-CoA oxidase: 110093875, 110094404, 110096114, 110096204, 110103008, 110113353.
Step 7: trans-2-Enoyl-OPC8-CoA => 3-Oxo-OPC8-CoA. 3-Hydroxy-OPC8-CoA <=> trans-2-Enoyl-OPC8-CoA + H2O (R07889, EC 4.2.1.17). Catalysed by enoyl-CoA hydratase/3-hydroxyacyl-CoA dehydrogenase: 110091912, 110091914, 110095175, 110104403, 110112426. Alternatively: 3-Hydroxy-OPC8-CoA + NAD+ <=> 3-Oxo-OPC8-CoA + NADH + H+ (R07890, EC 1.1.1.211, 1.1.1.35). Catalysed by enoyl-CoA hydratase/3-hydroxyacyl-CoA dehydrogenase: 110091912, 110091914, 110095175, 110104403, 110112426.
Step 8: 3-Oxo-OPC8-CoA <=> OPC6-CoA. OPC6-CoA + Acetyl-CoA <=> CoA + 3-Oxo-OPC8-CoA (R07891, EC 2.3.1.16). Catalysed by acetyl-CoA acyltransferase 1: 110097354, 110101665.
Step 9: OPC6-CoA <=> trans-2-Enoyl-OPC6-CoA. OPC6-CoA + FAD <=> trans-2-Enoyl-OPC6-CoA + FADH2 (R07892, EC 1.3.3.6). Catalysed by acyl-CoA oxidase: 110093875, 110094404, 110096114, 110096204, 110103008, 110113353.
Step 10: trans-2-Enoyl-OPC6-CoA => 3-Oxo-OPC6-CoA. 3-Hydroxy-OPC6-CoA <=> trans-2-Enoyl-OPC6-CoA + H2O (R07893, EC 4.2.1.17). Catalysed by enoyl-CoA hydratase/3-hydroxyacyl-CoA dehydrogenase: 110091912, 110091914, 110095175, 110104403, 110112426. Alternatively: 3-Hydroxy-OPC6-CoA + NAD+ <=> 3-Oxo-OPC6-CoA + NADH + H+ (R07894, EC 1.1.1.211, 1.1.1.35). Catalysed by enoyl-CoA hydratase/3-hydroxyacyl-CoA dehydrogenase: 110091912, 110091914, 110095175, 110104403, 110112426.
Step 11: 3-Oxo-OPC6-CoA <=> OPC4-CoA. OPC4-CoA + Acetyl-CoA <=> CoA + 3-Oxo-OPC6-CoA (R07895, EC 2.3.1.16). Catalysed by acetyl-CoA acyltransferase 1: 110097354, 110101665.
Step 12: OPC4-CoA <=> trans-2-Enoyl-OPC4-CoA. OPC4-CoA + FAD <=> trans-2-Enoyl-OPC4-CoA + FADH2 (R07896, EC 1.3.3.6). Catalysed by acyl-CoA oxidase: 110093875, 110094404, 110096114, 110096204, 110103008, 110113353.
Step 13: trans-2-Enoyl-OPC4-CoA => 3-Oxo-OPC4-CoA. 3-Hydroxy-OPC4-CoA <=> trans-2-Enoyl-OPC4-CoA + H2O (R07897, EC 4.2.1.17). Catalysed by enoyl-CoA hydratase/3-hydroxyacyl-CoA dehydrogenase: 110091912, 110091914, 110095175, 110104403, 110112426. Alternatively: 3-Hydroxy-OPC4-CoA + NAD+ <=> 3-Oxo-OPC4-CoA + NADH + H+ (R07898, EC 1.1.1.211, 1.1.1.35). Catalysed by enoyl-CoA hydratase/3-hydroxyacyl-CoA dehydrogenase: 110091912, 110091914, 110095175, 110104403, 110112426.
Step 14: 3-Oxo-OPC4-CoA <=> (+)-7-Isojasmonic acid CoA. (+)-7-Isojasmonic acid CoA + Acetyl-CoA <=> CoA + 3-Oxo-OPC4-CoA (R07899, EC 2.3.1.16). Catalysed by acetyl-CoA acyltransferase 1: 110097354, 110101665.
Step 15: (+)-7-Isojasmonic acid CoA <=> (+)-7-Isojasmonic acid. Reaction R07902. No gene is listed for this step.

Reaction sequence 5:
Step 1: Dolichyl phosphate <=> N-Acetyl-D-glucosaminyldiphosphodolichol. UDP-N-acetyl-alpha-D-glucosamine + Dolichyl phosphate <=> UMP + N-Acetyl-D-glucosaminyldiphosphodolichol (R05969, EC 2.7.8.15). Catalysed by UDP-N-acetylglucosamine--dolichyl-phosphate N-acetylglucosaminephosphotransferase: 110100105.
Step 2: N-Acetyl-D-glucosaminyldiphosphodolichol <=> N,N'-Chitobiosyldiphosphodolichol. UDP-N-acetyl-D-glucosamine + N-Acetyl-D-glucosaminyldiphosphodolichol <=> UDP + N,N'-Chitobiosyldiphosphodolichol (R05970, EC 2.4.1.141). Catalysed by beta-1,4-N-acetylglucosaminyltransferase: 110099708; beta-1,4-N-acetylglucosaminyltransferase: 110108034.
Step 3: N,N'-Chitobiosyldiphosphodolichol <=> (GlcNAc)2 (Man)1 (PP-Dol)1. GDP-D-mannose + N,N'-Chitobiosyldiphosphodolichol <=> GDP + G00003 (R05972, EC 2.4.1.142). Catalysed by beta-1,4-mannosyltransferase: 110104743.
Step 4: (GlcNAc)2 (Man)1 (PP-Dol)1 <=> (GlcNAc)2 (Man)2 (PP-Dol)1. GDP-D-mannose + G00003 <=> GDP + G00004 (R05973, EC 2.4.1.132). Catalysed by alpha-1,3/alpha-1,6-mannosyltransferase: 110094921.

Name of this pathway: Metabolic pathways - Dendrobium catenatum
KEGG pathway dct01100
Class: Pathway map
